Vitamin B6 metabolism in Buchnera aphidicola BCc
Subsystem of KBase model GCF_000090965.1, a genome-scale metabolic model of Buchnera aphidicola BCc. It holds 4 reactions and 3 genes.
The model file names no subsystems; reactions are grouped by the subsystem or pathway that their identifiers have in BiGG, VMH, KEGG or MetaCyc, so a group may be only a fragment of its pathway.

1. D-erythrose 4-phosphate:NAD+ oxidoreductase (rxn01331_c0), EC 1.2.1.72
   H2O + NAD + D-Erythrose4-phosphate → NADH + 2 H+ + 4-Phosphoerythronate  (cytosol)
   Genes: BCC_RS00950
   KEGG R01825

2. O-Phospho-4-hydroxy-L-threonine phospho-lyase (adding water) (rxn03446_c0), EC 4.2.3.1
   H2O + 4-(Phosphonooxy)-threonine → Phosphate + 4-Hydroxy-L-threonine  (cytosol)
   Genes: BCC_RS00670
   KEGG R05086

3. O-Phospho-4-hydroxy-L-threonine:2-oxoglutarate aminotransferase (rxn03445_c0), EC 2.6.1.52
   2-Oxoglutarate + 4-(Phosphonooxy)-threonine ⇌ L-Glutamate + 2-Oxo-3-hydroxy-4-phosphobutanoate  (cytosol)
   Genes: BCC_RS01005
   KEGG R05085

4. Pyridoxal 5-phosphate synthase (rxn05144_c0)
   L-Glutamine + Glyceraldehyde3-phosphate + D-Ribulose5-phosphate → 3 H2O + Phosphate + Pyridoxal phosphate + L-Glutamate + H+  (cytosol)

Genes: BCC_RS00950, BCC_RS00670, BCC_RS01005